Terpenoid backbone biosynthesis in Escherichia coli DEC15C
Subsystem of AGORA2 Escherichia coli DEC15C, a genome-scale metabolic model of Escherichia coli DEC15C, version 2.01. It holds 20 reactions and 16 genes.

1. 1-deoxy-D-xylulose 5-phosphate synthase (DXPS), EC 4.1.3.37
   Glyceraldehyde 3-phosphate + H+ + Pyruvate → CO2 + 1-deoxy-D-xylulose 5-phosphate  (cytosol)
   Genes: 868208.3.240.peg
   MetaNetX MNXR55306

2. 1-deoxy-D-xylulose reductoisomerase, reversible (DXPRIr), EC 1.1.1.267
   1-deoxy-D-xylulose 5-phosphate + H+ + NADPH ⇌ 2-C-methyl-D-erythritol 4-phosphate + NADP+  (cytosol)
   Genes: BE64_RS23370 or WP_000811923.1
   MetaNetX MNXR1818

3. 2-C-methyl-D-erythritol 4-phosphate cytidylyltransferase (MEPCT), EC 2.7.7.60
   2-C-methyl-D-erythritol 4-phosphate + CTP + H+ → 4-(cytidine 5-diphospho)-2-C-methyl-D-erythritol + Diphosphate  (cytosol)
   Genes: BE64_RS09535 or WP_000246138.1
   MetaNetX MNXR69431

4. 4-(cytidine 5-diphospho)-2-C-methyl-D-erythritol kinase (CDPMEK), EC 2.7.1.148
   4-(cytidine 5-diphospho)-2-C-methyl-D-erythritol + ATP → 2-phospho-4-(cytidine 5-diphospho)-2-C-methyl-D-erythritol + ADP + H+  (cytosol)
   Genes: BE64_RS17650
   MetaNetX MNXR1102

5. 2-C-methyl-D-erythritol 2,4-cyclodiphosphate synthase (MECDPS), EC 4.6.1.12
   2-phospho-4-(cytidine 5-diphospho)-2-C-methyl-D-erythritol → 2-C-methyl-D-erythritol 2,4-cyclodiphosphate + CMP  (cytosol)
   Genes: BE64_RS09540 or WP_001219242.1
   MetaNetX MNXR3474

6. 2C-methyl-D-erythritol 2,4 cyclodiphosphate dehydratase (MECDPDH2), EC 1.17.7.1
   2-C-methyl-D-erythritol 2,4-cyclodiphosphate + NADH → 1-hydroxy-2-methyl-2-(E)-butenyl 4-diphosphate + H2O + NAD+  (cytosol)
   Genes: BE64_RS10750
   MetaNetX MNXR55700

7. 1-hydroxy-2-methyl-2-(E)-butenyl 4-diphosphate reductase (dmpp) (DMPPS), EC 1.17.1.2
   1-hydroxy-2-methyl-2-(E)-butenyl 4-diphosphate + H+ + NADH → Dimethylallyl diphosphate + H2O + NAD+  (cytosol)
   Genes: WP_001166395.1 or BE64_RS00585
   MetaNetX MNXR68731

8. Dimethylallyl-diphosphate:aspulvinone-E dimethylallyltransferase (DMADPMAT)
   Aspulvinone E + 2 Dimethylallyl diphosphate ⇌ Aspulvinone H + 2 Diphosphate  (cytosol)
   Genes: BE64_RS02510

9. 4-hydroxy-3-methylbut-2-enyl diphosphate reductase (NADP), reversible (DMPPS2r), EC 1.17.1.2
   1-hydroxy-2-methyl-2-(E)-butenyl 4-diphosphate + H+ + NADPH ⇌ Dimethylallyl diphosphate + H2O + NADP+  (cytosol)
   Genes: BE64_RS00585 or WP_001166395.1
   MetaNetX MNXR71767

10. dimethylallyl-diphosphate:leachianone-G 2-dimethylallyltransferase (LCNGDMAT)
   Dimethylallyl diphosphate + Leachianone G ⇌ Diphosphate + Sophoraflavanone G  (cytosol)
   Genes: BE64_RS01885

11. dimethylallyl-diphosphate:naringenin 8-dimethylallyltransferase (NGNDMAT)
   Dimethylallyl diphosphate + Naringenin ⇌ Flavaprenin + Diphosphate  (cytosol)
   Genes: BE64_RS03140

12. 1-hydroxy-2-methyl-2-(E)-butenyl 4-diphosphate reductase (ipdp) (IPDPS), EC 1.17.1.2
   1-hydroxy-2-methyl-2-(E)-butenyl 4-diphosphate + H+ + NADH → H2O + Isopentenyl diphosphate + NAD+  (cytosol)
   Genes: BE64_RS00585 or WP_001166395.1
   MetaNetX MNXR55660

13. geranylgeranyltranstransferase (GGTT), EC 2.5.1.81
   2-trans,6-trans,10-trans-geranylgeranyl diphosphate(3-) + Isopentenyl diphosphate → all-trans-Pentaprenyl diphosphate + Diphosphate  (cytosol)
   Genes: BE64_RS07305
   MetaNetX MNXR71442

14. trans-pentaprenyltranstransferase (PPTT), EC 2.5.1.90
   Isopentenyl diphosphate + all-trans-Pentaprenyl diphosphate → all-trans-Hexaprenyl diphosphate + Diphosphate  (cytosol)
   Genes: BE64_RS07305
   MetaNetX MNXR74519

15. trans-hexaprenyltranstransferase (HEXTT), EC 2.5.1.30
   all-trans-Hexaprenyl diphosphate + Isopentenyl diphosphate → all-trans-Heptaprenyl diphosphate + Diphosphate  (cytosol)
   Genes: BE64_RS07305
   MetaNetX MNXR69238

16. all-trans-Heptaprenyltransferase (HETT), EC 2.5.1.90
   all-trans-Heptaprenyl diphosphate + Isopentenyl diphosphate → all-trans-Octaprenyl diphosphate + Diphosphate  (cytosol)
   Genes: BE64_RS07305
   MetaNetX MNXR74518

17. prenyl transferase (PREN), EC 2.5.1.30
   Farnesyl diphosphate + 4 Isopentenyl diphosphate → all-trans-Heptaprenyl diphosphate + 4 Diphosphate  (cytosol)

18. isopentenyl-diphosphateNAD(P)+ oxidoreductase (IPDPS2), EC 1.17.1.2
   1-hydroxy-2-methyl-2-(E)-butenyl 4-diphosphate + H+ + NADPH → H2O + Isopentenyl diphosphate + NADP+  (cytosol)
   Genes: WP_001166395.1 or BE64_RS00585
   MetaNetX MNXR57060

19. S-prenyl-L-cysteine:oxygen oxidoreductase (PCYSOR)
   H2O + O2 + Prenyl-L-cysteine → L-cysteine + Hydrogen peroxide + Prenal  (cytosol)
   Genes: WP_001441145.1

20. solanesyl-diphosphate:4-hydroxybenzoate nonaprenyltransferase (SDPNPT)
   4-hydroxybenzoate + all-trans-Nonaprenyl diphosphate; solanesyl diphosphate ⇌ Nonaprenyl-4-hydroxybenzoate + Diphosphate  (cytosol)
   Genes: BE64_RS02510